AGORA2 Streptococcus pneumoniae TIGR4: genome-scale metabolic model of Streptococcus pneumoniae TIGR4 (version 2.01)
AGORA2 reconstructs the metabolism of human-associated microbes: drafts from KBase/ModelSEED refined with the DEMETER pipeline (Heinken et al. 2023, PMID 36658342).

The model has 1110 reactions, 947 metabolites and 641 genes. Metabolites by compartment: cytosol 803, extracellular space 144.

Subsystems (reactions, genes):
- Exchange/demand reaction: 157, 110
- Transport, extracellular: 148, 120
- Glycerophospholipid metabolism: 123, 15
- Fatty acid synthesis: 92, 3
- Nucleotide interconversion: 53, 24
- Cell wall biosynthesis: 51, 20
- Glycolysis/gluconeogenesis: 30, 30
- Valine, leucine, and isoleucine metabolism: 22, 12
- Ubiquinone and other terpenoid-quinone biosynthesis: 22, 2
- Folate metabolism: 22, 17
- Pyrimidine synthesis: 22, 15
- Methionine and cysteine metabolism: 20, 21
- Starch and sucrose metabolism: 20, 9
- Peptide metabolism: 18, 2
- Pentose phosphate pathway: 18, 18
- Arginine and proline metabolism: 15, 10
- Pyruvate metabolism: 15, 18
- Aminosugar metabolism: 14, 20
- Vitamin B12 metabolism: 11, 1
- Purine synthesis: 11, 9
- Vitamin B2 metabolism: 11, 9
- Glycine, serine, alanine, and threonine metabolism: 11, 9
- Phenylalanine metabolism: 11, 12
- NAD metabolism: 11, 9
- Galactose metabolism: 10, 14
- CoA synthesis: 9, 11
- Alanine and aspartate metabolism: 9, 9
- Terpenoid backbone biosynthesis: 9, 1
- Thiamine metabolism: 9, 12
- Lysine metabolism: 8, 7
- Tryptophan metabolism: 8, 10
- Fructose and mannose metabolism: 8, 7
- Plant polysaccharide degradation: 8, 1
- Purine catabolism: 7, 6
- Heme synthesis: 7, 2
- Pyrimidine catabolism: 7, 7
- Pentose and glucuronate interconversions: 6, 5
- Glutamate metabolism: 6, 5
- Glutathione metabolism: 5, 3
- Drug metabolism: 5, 3
- Squalene and cholesterol synthesis: 5, 5
- Nucleotide salvage pathway: 4, 4
- Reactions with no subsystem: 4, 5
- Vitamin B6 metabolism: 3, 4
- Tetrahydrobiopterin metabolism: 3, 2
- Cholesterol metabolism: 3, 2
- Urea cycle: 3, 2
- Hyaluronan metabolism: 3, 0
- Inositol phosphate metabolism: 3, 1
- Propanoate metabolism: 3, 4
- Tyrosine metabolism: 3, 4
- Butanoate metabolism: 2, 5
- Fatty acid oxidation: 2, 3
- Citric acid cycle: 2, 0
- tRNA Charging: 2, 1
- ROS detoxification: 2, 2
- Benzoate degradation: 1, 1
- Ascorbate and aldarate metabolism: 1, 1
- Biotin metabolism: 1, 3
- Heparan sulfate degradation: 1, 1
- Lipopolysaccharide biosynthesis: 1, 1
- Miscellaneous: 1, 1
- Biosynthesis of siderophore group nonribosomal peptides: 1, 1
- Glyoxylate and dicarboxylate metabolism: 1, 1
- Oxidative phosphorylation: 1, 1
- Lipoate metabolism: 1, 1
- Others: 1, 2
- Sulfur metabolism: 1, 2
- Methane metabolism: 1, 0
- Unassigned: 1, 3